Cardiolipin Biosynthesis CL(10:0/i-13:0/21:0/a-21:0) (SMP0180784, PW182476)

Organism: Homo sapiens
Category: Metabolic

Description
Cardiolipin (CL) is an important component of the inner mitochondrial membrane where it constitutes about 20% of the total lipid composition. It is essential for the optimal function of numerous enzymes that are involved in mitochondrial energy metabolism (Wikipedia). Cardiolipin biosynthesis occurs mainly in the mitochondria, but there also exists an alternative synthesis route for CDP-diacylglycerol that takes place in the endoplasmic reticulum. This second route may supplement this pathway. All membrane-localized enzymes are coloured dark green in the image. First, dihydroxyacetone phosphate (or glycerone phosphate) from glycolysis is used by the cytosolic enzyme glycerol-3-phosphate dehydrogenase [NAD(+)] to synthesize sn-glycerol 3-phosphate. Second, the mitochondrial outer membrane enzyme glycerol-3-phosphate acyltransferase esterifies an acyl-group to the sn-1 position of sn-glycerol 3-phosphate to form 1-acyl-sn-glycerol 3-phosphate (lysophosphatidic acid or LPA). Third, the enzyme 1-acyl-sn-glycerol-3-phosphate acyltransferase converts LPA into phosphatidic acid (PA or 1,2-diacyl-sn-glycerol 3-phosphate) by esterifying an acyl-group to the sn-2 position of the glycerol backbone. PA is then transferred to the inner mitochondrial membrane to continue cardiolipin synthesis. Fourth, magnesium-dependent phosphatidate cytidylyltransferase catalyzes the conversion of PA into CDP-diacylglycerol. Fifth, CDP-diacylglycerol--glycerol-3-phosphate 3-phosphatidyltransferase synthesizes phosphatidylglycerophosphate (PGP). Sixth, phosphatidylglycerophosphatase and protein-tyrosine phosphatase dephosphorylates PGP to form phosphatidylglycerol (PG). Last, cardiolipin synthase catalyzes the synthesis of cardiolipin by transferring a phosphatidyl group from a second CDP-diacylglycerol to PG. It requires a divalent metal cation cofactor.

References
PMID 16678169, PMID 21173190, PMID 22409430, PMID 18238778, PMID 16460752, PMID 24549054, PMID 7772607, PMID 14702039, PMID 17974005